A KEGG organism pathway
Organism: Streptococcus equinus (Prokaryotes > Bacteria > Bacilli > Streptococcus)
Projected from a reference pathway through KEGG orthologs, so not all of it need apply to this organism.
Only part of this genome's gene assignments is listed here. (part 2 of 2)

Further reactions:
- Pyruvate <=> Acetyl-CoA. Pyruvate + CoA + NAD+ <=> Acetyl-CoA + CO2 + NADH + H+ (R00209, EC 1.2.1.104). Catalysed by pyruvate dehydrogenase E1 component subunit alpha: A6J79_07995; pyruvate dehydrogenase E1 component subunit beta: A6J79_08000; dihydrolipoyl dehydrogenase: lpdA; pyruvate dehydrogenase E2 component (dihydrolipoyllysine-residue acetyltransferase): A6J79_06380, A6J79_08005.
- L-Tyrosine <=> 3-(4-Hydroxyphenyl)pyruvate. L-Tyrosine + 2-Oxoglutarate <=> 3-(4-Hydroxyphenyl)pyruvate + L-Glutamate (R00734, EC 2.6.1.9). Catalysed by histidinol-phosphate aminotransferase: A6J79_07065.
- Dimethylallyl diphosphate <=> tRNA containing 6-isopentenyladenosine. Dimethylallyl diphosphate + tRNA adenine <=> Diphosphate + tRNA containing 6-isopentenyladenosine (R01122, EC 2.5.1.75). Catalysed by tRNA dimethylallyltransferase: A6J79_07450.
- Menaquinone <=> Menaquinol. Menaquinone + H+ + NADH <=> Menaquinol + NAD+ (R02964, EC 1.6.5.2). Catalysed by NAD(P)H dehydrogenase (quinone): A6J79_01940; NAD(P)H dehydrogenase (quinone): A6J79_08475.
- Isochorismate <=> Salicylate. Isochorismate <=> Salicylate + Pyruvate (R06602, EC 4.2.99.21). Catalysed by isochorismate pyruvate lyase: A6J79_00625.
- Phylloquinol <=> Phylloquinone. Phylloquinone + NADH + H+ <=> Phylloquinol + NAD+ (R03816, EC 1.6.5.2). Catalysed by NAD(P)H dehydrogenase (quinone): A6J79_01940; NAD(P)H dehydrogenase (quinone): A6J79_08475.
- (S)-2-Acetolactate <=> (R)-Acetoin. (S)-2-Acetolactate <=> (R)-Acetoin + CO2 (R02948, EC 4.1.1.5). Catalysed by acetolactate decarboxylase: budA (A6J79_08485).
- Diacetyl <=> (S)-Acetoin. Diacetyl + NADH + H+ <=> (S)-Acetoin + NAD+ (R09078, EC 1.1.1.304). Catalysed by meso-butanediol dehydrogenase / (S,S)-butanediol dehydrogenase / diacetyl reductase: A6J79_08510.
- L-Valine <=> 3-Methyl-2-oxobutanoic acid. L-Valine + Pyruvate <=> 3-Methyl-2-oxobutanoic acid + L-Alanine (R01215, EC 2.6.1.66). Catalysed by alanine-synthesizing transaminase: A6J79_00970.
- 2-Oxoglutarate <=> Succinyl-CoA. 2-Oxoglutarate + CoA + NAD+ <=> Succinyl-CoA + CO2 + NADH + H+ (R08549, EC 1.2.1.105). Catalysed by dihydrolipoyl dehydrogenase: lpdA.
- L-Glutamate <=> L-Glutamyl 5-phosphate. ATP + L-Glutamate <=> ADP + L-Glutamyl 5-phosphate (R00239, EC 2.7.2.11). Catalysed by glutamate 5-kinase: proB (A6J79_01325).
- L-Glutamate <=> N-Acetyl-L-glutamate. Acetyl-CoA + L-Glutamate <=> CoA + N-Acetyl-L-glutamate (R00259, EC 2.3.1.1). Catalysed by glutamate N-acetyltransferase / amino-acid N-acetyltransferase: A6J79_05215.
- N-Acetyl-L-glutamate <=> N-Acetyl-L-glutamate 5-phosphate. ATP + N-Acetyl-L-glutamate <=> ADP + N-Acetyl-L-glutamate 5-phosphate (R02649, EC 2.7.2.8). Catalysed by acetylglutamate kinase: argB (A6J79_05220).
- 3-Phospho-D-glycerate <=> 3-Phospho-D-glyceroyl phosphate. ATP + 3-Phospho-D-glycerate <=> ADP + 3-Phospho-D-glyceroyl phosphate (R01512, EC 2.7.2.3). Catalysed by phosphoglycerate kinase: pgk (A6J79_01735).
- 3-Phospho-D-glycerate <=> 3-Phosphonooxypyruvate. 3-Phospho-D-glycerate + NAD+ <=> 3-Phosphonooxypyruvate + NADH + H+ (R01513, EC 1.1.1.95). Catalysed by D-3-phosphoglycerate dehydrogenase / 2-oxoglutarate reductase: A6J79_00115.
- L-Serine <=> Pyruvate. L-Serine <=> Pyruvate + Ammonia (R00220, EC 4.3.1.17, 4.3.1.19). Catalysed by L-serine dehydratase: sdaAB (A6J79_09220), sdaAA (A6J79_09225); threonine dehydratase: A6J79_03770.
- L-Serine <=> O-Phospho-L-serine. O-Phospho-L-serine + H2O <=> L-Serine + Orthophosphate (R00582, EC 3.1.3.3). Catalysed by phosphoserine phosphatase: serB (A6J79_00070).
- O-Phospho-L-serine <=> 3-Phosphonooxypyruvate. O-Phospho-L-serine + 2-Oxoglutarate <=> 3-Phosphonooxypyruvate + L-Glutamate (R04173, EC 2.6.1.52). Catalysed by phosphoserine aminotransferase: A6J79_00125.
- L-Cystathionine <=> L-Homocysteine. L-Cystathionine + H2O <=> L-Homocysteine + Ammonia + Pyruvate (R01286, EC 4.4.1.13). Catalysed by cysteine-S-conjugate beta-lyase: A6J79_04640.
- 2-(2'-Methylthio)ethylmalic acid <=> 3-(2'-Methylthio)ethylmalic acid (R08620, EC 4.2.1.170). Catalysed by 3-isopropylmalate/(R)-2-methylmalate dehydratase large subunit: leuC.
- 2-Oxo-5-methylthiopentanoic acid <=> Homomethionine. 2-Oxo-5-methylthiopentanoic acid + L-Amino acid <=> Homomethionine + 2-Oxo acid (R08622, EC 2.6.1.-). Catalysed by branched-chain amino acid aminotransferase: A6J79_05930.
- L-Homocysteine <=> L-Methionine. 5-Methyltetrahydropteroyltri-L-glutamate + L-Homocysteine <=> Tetrahydropteroyltri-L-glutamate + L-Methionine (R04405, EC 2.1.1.14). Catalysed by 5-methyltetrahydropteroyltriglutamate--homocysteine methyltransferase: A6J79_08885.
- L-Homocysteine <=> L-Methionine. S-Methyl-L-methionine + L-Homocysteine <=> 2 L-Methionine (R11063, EC 2.1.1.10). Catalysed by homocysteine S-methyltransferase: A6J79_05890.
- D-Glycerate <=> 2-Phospho-D-glycerate. D-Glycerate + ATP <=> 2-Phospho-D-glycerate + ADP (R08572, EC 2.7.1.165). Catalysed by glycerate 2-kinase: A6J79_06140.
- 2-Phospho-D-glycerate <=> Phosphoenolpyruvate. 2-Phospho-D-glycerate <=> Phosphoenolpyruvate + H2O (R00658, EC 4.2.1.11). Catalysed by enolase 1/2/3: A6J79_06150.
- 2-Phospho-D-glycerate <=> 3-Phospho-D-glycerate (R01518, EC 5.4.2.11). Catalysed by 2,3-bisphosphoglycerate-dependent phosphoglycerate mutase: A6J79_07305; 2,3-bisphosphoglycerate-dependent phosphoglycerate mutase: A6J79_07920.
- Ammonia <=> L-Glutamine. L-Glutamine + H2O <=> L-Glutamate + Ammonia (R00256, EC 6.3.5.5). Catalysed by carbamoyl-phosphate synthase large subunit: A6J79_05560; carbamoyl-phosphate synthase small subunit: A6J79_05555.
- L-Proline <=> (S)-1-Pyrroline-5-carboxylate. L-Proline + NAD+ <=> (S)-1-Pyrroline-5-carboxylate + NADH + H+ (R01248, EC 1.5.1.2). Catalysed by pyrroline-5-carboxylate reductase: A6J79_02175.
- L-Proline <=> (S)-1-Pyrroline-5-carboxylate. L-Proline + NADP+ <=> (S)-1-Pyrroline-5-carboxylate + NADPH + H+ (R01251, EC 1.5.1.2). Catalysed by pyrroline-5-carboxylate reductase: A6J79_02175.
- Phosphatidate <=> CDP-diacylglycerol. CTP + Phosphatidate <=> Diphosphate + CDP-diacylglycerol (R01799, EC 2.7.7.41). Catalysed by phosphatidate cytidylyltransferase: A6J79_03955.
- Phosphatidate <=> 1-Acyl-sn-glycerol 3-phosphate. Phosphatidate + CoA <=> 1-Acyl-sn-glycerol 3-phosphate + Acyl-CoA (R02241, EC 2.3.1.51). Catalysed by 1-acyl-sn-glycerol-3-phosphate acyltransferase: A6J79_00465.
- 1,2-Diacyl-sn-glycerol <=> Phosphatidate. ATP + 1,2-Diacyl-sn-glycerol <=> ADP + Phosphatidate (R02240, EC 2.7.1.107). Catalysed by diacylglycerol kinase (ATP): A6J79_00415.
- ADP <=> ATP. ATP + NDP <=> ADP + Nucleoside triphosphate (R00331, EC 2.7.4.6). Catalysed by nucleoside-diphosphate kinase: A6J79_08520.
- L-Glutamate 5-semialdehyde <=> L-Glutamyl 5-phosphate. L-Glutamate 5-semialdehyde + Orthophosphate + NADP+ <=> L-Glutamyl 5-phosphate + NADPH + H+ (R03313, EC 1.2.1.41). Catalysed by glutamate-5-semialdehyde dehydrogenase: A6J79_01320.
- N-Acetyl-L-glutamate 5-semialdehyde <=> N-Acetyl-L-glutamate 5-phosphate. N-Acetyl-L-glutamate 5-semialdehyde + Orthophosphate + NADP+ <=> N-Acetyl-L-glutamate 5-phosphate + NADPH + H+ (R03443, EC 1.2.1.38). Catalysed by N-acetyl-gamma-glutamyl-phosphate reductase: A6J79_05210.
- sn-Glycerol 3-phosphate <=> Glycerone phosphate. sn-Glycerol 3-phosphate + NAD+ <=> Glycerone phosphate + NADH + H+ (R00842, EC 1.1.1.94). Catalysed by glycerol-3-phosphate dehydrogenase (NAD(P)+): A6J79_02070.
- sn-Glycerol 3-phosphate <=> Glycerone phosphate. sn-Glycerol 3-phosphate + NADP+ <=> Glycerone phosphate + NADPH + H+ (R00844, EC 1.1.1.94). Catalysed by glycerol-3-phosphate dehydrogenase (NAD(P)+): A6J79_02070.
- sn-Glycerol 3-phosphate <=> 1-Acyl-sn-glycerol 3-phosphate. Acyl phosphate + sn-Glycerol 3-phosphate <=> 1-Acyl-sn-glycerol 3-phosphate + Orthophosphate (R12241, EC 2.3.1.275). Catalysed by acyl phosphate:glycerol-3-phosphate acyltransferase: A6J79_05905.
- D-Ribulose 5-phosphate <=> D-Xylulose 5-phosphate (R01529, EC 5.1.3.1). Catalysed by ribulose-phosphate 3-epimerase: rpe (A6J79_01785).
- D-Fructose 6-phosphate <=> D-Fructose 1,6-bisphosphate. ATP + D-Fructose 6-phosphate <=> ADP + D-Fructose 1,6-bisphosphate (R00756, EC 2.7.1.11). Catalysed by 6-phosphofructokinase 1: pfkA (A6J79_07355).
- D-Fructose 1,6-bisphosphate <=> Glycerone phosphate + D-Glyceraldehyde 3-phosphate (R01068, EC 4.1.2.13). Catalysed by fructose-bisphosphate aldolase, class II: fba (A6J79_02355).
- D-Glyceraldehyde 3-phosphate <=> Glycerone phosphate (R01015, EC 5.3.1.1). Catalysed by triosephosphate isomerase (TIM): A6J79_05365.
- D-Glyceraldehyde 3-phosphate <=> 3-Phospho-D-glyceroyl phosphate. D-Glyceraldehyde 3-phosphate + Orthophosphate + NAD+ <=> 3-Phospho-D-glyceroyl phosphate + NADH + H+ (R01061, EC 1.2.1.12). Catalysed by glyceraldehyde 3-phosphate dehydrogenase (phosphorylating): gap (A6J79_01745).
- D-Glyceraldehyde 3-phosphate + D-Fructose 6-phosphate <=> D-Erythrose 4-phosphate + D-Xylulose 5-phosphate. D-Fructose 6-phosphate + D-Glyceraldehyde 3-phosphate <=> D-Erythrose 4-phosphate + D-Xylulose 5-phosphate (R01067, EC 2.2.1.1). Catalysed by transketolase: tkt (A6J79_05370), A6J79_09230, A6J79_09235.
- D-Glyceraldehyde 3-phosphate + Sedoheptulose 7-phosphate <=> D-Xylulose 5-phosphate + D-Ribose 5-phosphate. Sedoheptulose 7-phosphate + D-Glyceraldehyde 3-phosphate <=> D-Ribose 5-phosphate + D-Xylulose 5-phosphate (R01641, EC 2.2.1.1). Catalysed by transketolase: tkt, A6J79_09230, A6J79_09235.
- D-Ribose 5-phosphate <=> 5-Phospho-alpha-D-ribose 1-diphosphate. ATP + D-Ribose 5-phosphate <=> AMP + 5-Phospho-alpha-D-ribose 1-diphosphate (R01049, EC 2.7.6.1). Catalysed by ribose-phosphate pyrophosphokinase: A6J79_03100, A6J79_10105.
- D-Ribose 5-phosphate <=> D-Ribulose 5-phosphate (R01056, EC 5.3.1.6). Catalysed by ribose 5-phosphate isomerase A: A6J79_07790.
- 2-Oxoadipate <=> Glutaryl-CoA. 2-Oxoadipate + CoA + NAD+ <=> Glutaryl-CoA + CO2 + NADH + H+ (R01933, EC 1.2.1.-). Catalysed by dihydrolipoyl dehydrogenase: lpdA.
- Indole <=> L-Tryptophan. L-Serine + Indole <=> L-Tryptophan + H2O (R00674, EC 4.2.1.20). Catalysed by tryptophan synthase alpha chain: A6J79_00590; tryptophan synthase beta chain: trpB.
- Prephenate <=> 3-(4-Hydroxyphenyl)pyruvate. Prephenate + NAD+ <=> 3-(4-Hydroxyphenyl)pyruvate + CO2 + NADH + H+ (R01728, EC 1.3.1.12). Catalysed by prephenate dehydrogenase: A6J79_06190.
- Isocitrate <=> Oxalosuccinate. Isocitrate + NADP+ <=> Oxalosuccinate + NADPH + H+ (R01899, EC 1.1.1.42). Catalysed by isocitrate dehydrogenase: A6J79_06885.
- Oxalosuccinate <=> 2-Oxoglutarate. Oxalosuccinate <=> 2-Oxoglutarate + CO2 (R00268, EC 1.1.1.42). Catalysed by isocitrate dehydrogenase: A6J79_06885.
- D-Glucose 1-phosphate <=> alpha-D-Glucose 6-phosphate (R00959, EC 5.4.2.2). Catalysed by phosphoglucomutase: A6J79_08875.
- alpha-D-Glucose 6-phosphate <=> beta-D-Glucose 6-phosphate (R02739, EC 5.3.1.9). Catalysed by glucose-6-phosphate isomerase: A6J79_03925.
- alpha-D-Glucose 6-phosphate <=> beta-D-Fructose 6-phosphate (R02740, EC 5.3.1.9). Catalysed by glucose-6-phosphate isomerase: A6J79_03925.
- alpha-D-Glucose 6-phosphate <=> D-Fructose 6-phosphate (R13199, EC 5.3.1.9). Catalysed by glucose-6-phosphate isomerase: A6J79_03925.
- D-Glucose 1-phosphate <=> D-Glucose 6-phosphate (R08639, EC 5.4.2.2). Catalysed by phosphoglucomutase: A6J79_08875.
- D-Glucose 6-phosphate <=> D-Glucose. ATP + D-Glucose <=> ADP + D-Glucose 6-phosphate (R00299, EC 2.7.1.2). Catalysed by glucokinase: A6J79_06785.
- D-Glucose 6-phosphate <=> D-Fructose 6-phosphate (R00771, EC 5.3.1.9). Catalysed by glucose-6-phosphate isomerase: A6J79_03925.
- 1D-myo-Inositol 3-phosphate <=> myo-Inositol. 1D-myo-Inositol 3-phosphate + H2O <=> myo-Inositol + Orthophosphate (R01187, EC 3.1.3.25). Catalysed by myo-inositol-1(or 4)-monophosphatase: A6J79_08150.
- Starch <=> D-Glucose 1-phosphate. Starch + Orthophosphate <=> Amylose + D-Glucose 1-phosphate (R02111, EC 2.4.1.1). Catalysed by glycogen phosphorylase: A6J79_08090, A6J79_09900; 4-alpha-glucanotransferase: malQ (A6J79_08085); pullulanase: pulA (A6J79_09930).
- Starch <=> Maltose + Dextrin. Starch <=> Dextrin + Maltose (R02112, EC 3.2.1.1). Catalysed by alpha-amylase: A6J79_00180.
- Maltodextrin <=> Maltose. Maltodextrin + H2O <=> Maltose (R11262, EC 3.2.1.1). Catalysed by alpha-amylase: A6J79_00180.
- L-Homoserine <=> O-Succinyl-L-homoserine. Succinyl-CoA + L-Homoserine <=> CoA + O-Succinyl-L-homoserine (R01777, EC 2.3.1.46). Catalysed by homoserine O-succinyltransferase/O-acetyltransferase: A6J79_07220.
- O-Succinyl-L-homoserine <=> Succinate + L-Cystathionine. O-Succinyl-L-homoserine + L-Cysteine <=> L-Cystathionine + Succinate (R03260, EC 2.5.1.48). Catalysed by cystathionine gamma-synthase: A6J79_04635.
- L-Threonine <=> 2-Oxobutanoate. L-Threonine <=> 2-Oxobutanoate + Ammonia (R00996, EC 4.3.1.19). Catalysed by threonine dehydratase: A6J79_03770.
- Penicillin <=> Penicilloic acid. Penicillin + H2O <=> Penicilloic acid (R06363, EC 3.5.2.6). Catalysed by beta-lactamase class A: A6J79_06760.
- Fe-coproporphyrin III <=> Coproporphyrin III. Fe-coproporphyrin III + 2 H+ <=> Coproporphyrin III + Fe2+ (R11329, EC 4.99.1.9). Catalysed by protoporphyrin/coproporphyrin ferrochelatase: hemH.
- Aminofructose 6-phosphate <=> Iminoerythrose 4-phosphate. Aminofructose 6-phosphate + D-Ribose 5-phosphate <=> Iminoerythrose 4-phosphate + Sedoheptulose 7-phosphate (R06590, EC 2.2.1.1). Catalysed by transketolase: tkt, A6J79_09230, A6J79_09235.
- AMP <=> ADP. ATP + AMP <=> 2 ADP (R00127, EC 2.7.4.3). Catalysed by adenylate kinase: A6J79_02400.
- IMP <=> 1-(5'-Phosphoribosyl)-5-formamido-4-imidazolecarboxamide. IMP + H2O <=> 1-(5'-Phosphoribosyl)-5-formamido-4-imidazolecarboxamide (R01127, EC 3.5.4.10). Catalysed by phosphoribosylaminoimidazolecarboxamide formyltransferase / IMP cyclohydrolase: A6J79_03150.
- IMP <=> Xanthosine 5'-phosphate. IMP + NAD+ + H2O <=> Xanthosine 5'-phosphate + NADH + H+ (R01130, EC 1.1.1.205). Catalysed by IMP dehydrogenase: A6J79_02850.
- Xanthosine 5'-phosphate <=> Xanthine. Xanthosine 5'-phosphate + Diphosphate <=> Xanthine + 5-Phospho-alpha-D-ribose 1-diphosphate (R02142, EC 2.4.2.22, 2.4.2.8). Catalysed by hypoxanthine phosphoribosyltransferase: hpt (A6J79_02970); xanthine phosphoribosyltransferase: A6J79_09430.
- Xanthosine 5'-phosphate <=> Xanthosine. Xanthosine 5'-phosphate + H2O <=> Xanthosine + Orthophosphate (R02719, EC 3.1.3.5). Catalysed by 2',3'-cyclic-nucleotide 2'-phosphodiesterase / 3'-nucleotidase / 5'-nucleotidase: A6J79_08225.
- Xanthosine <=> Xanthine. Xanthosine + Orthophosphate <=> Xanthine + alpha-D-Ribose 1-phosphate (R02297, EC 2.4.2.1). Catalysed by purine-nucleoside phosphorylase: A6J79_07805; purine-nucleoside phosphorylase: deoD (A6J79_07820).
- L-Asparagine <=> L-Aspartate. ATP + L-Aspartate + Ammonia <=> AMP + Diphosphate + L-Asparagine (R00483, EC 6.3.1.1). Catalysed by aspartate--ammonia ligase: A6J79_04805.
- L-Asparagine <=> L-Aspartate. L-Asparagine + H2O <=> L-Aspartate + Ammonia (R00485, EC 3.5.1.1). Catalysed by L-asparaginase: A6J79_01425.
- (S)-Lactate <=> Pyruvate. (S)-Lactate + NAD+ <=> Pyruvate + NADH + H+ (R00703, EC 1.1.1.27). Catalysed by L-lactate dehydrogenase: A6J79_06200, A6J79_09070.
- Ethanol <=> Acetaldehyde. Ethanol + NAD+ <=> Acetaldehyde + NADH + H+ (R00754, EC 1.1.1.1). Catalysed by acetaldehyde dehydrogenase / alcohol dehydrogenase: A6J79_02320; alcohol dehydrogenase, propanol-preferring: A6J79_08630.
- 5-Phosphoribosylamine <=> 5-Phospho-alpha-D-ribose 1-diphosphate. 5-Phosphoribosylamine + Diphosphate + L-Glutamate <=> L-Glutamine + 5-Phospho-alpha-D-ribose 1-diphosphate + H2O (R01072, EC 2.4.2.14). Catalysed by amidophosphoribosyltransferase: A6J79_03135.
- L-Leucine <=> 4-Methyl-2-oxopentanoate. L-Leucine + 2-Oxoglutarate <=> 4-Methyl-2-oxopentanoate + L-Glutamate (R01090, EC 2.6.1.42). Catalysed by branched-chain amino acid aminotransferase: A6J79_05930.
- beta-D-Glucose <=> beta-D-Glucose 6-phosphate. ATP + beta-D-Glucose <=> ADP + beta-D-Glucose 6-phosphate (R01600, EC 2.7.1.2). Catalysed by glucokinase: A6J79_06785.
- Apo-[acyl-carrier protein] <=> Acyl-carrier protein. CoA + Apo-[acyl-carrier protein] <=> Adenosine 3',5'-bisphosphate + Acyl-carrier protein (R01625, EC 2.7.8.7). Catalysed by holo-[acyl-carrier protein] synthase: A6J79_01460.
- alpha-D-Glucose <=> alpha-D-Glucose 6-phosphate. ATP + alpha-D-Glucose <=> ADP + alpha-D-Glucose 6-phosphate (R01786, EC 2.7.1.2). Catalysed by glucokinase: A6J79_06785.
- N-Acetylornithine <=> N-Acetyl-L-glutamate 5-semialdehyde. N-Acetylornithine + 2-Oxoglutarate <=> N-Acetyl-L-glutamate 5-semialdehyde + L-Glutamate (R02283, EC 2.6.1.11). Catalysed by acetylornithine/N-succinyldiaminopimelate aminotransferase: A6J79_05225.
- N6-Acetyl-LL-2,6-diaminoheptanedioate <=> LL-2,6-Diaminoheptanedioate. N6-Acetyl-LL-2,6-diaminoheptanedioate + H2O <=> Acetate + LL-2,6-Diaminoheptanedioate (R02733, EC 3.5.1.47). Catalysed by N-acetyldiaminopimelate deacetylase: A6J79_02090.
- (R,R)-Butane-2,3-diol <=> (R)-Acetoin. (R,R)-Butane-2,3-diol + NAD+ <=> (R)-Acetoin + NADH + H+ (R02946, EC 1.1.1.4). Catalysed by (R,R)-butanediol dehydrogenase / meso-butanediol dehydrogenase / diacetyl reductase: A6J79_00870; meso-butanediol dehydrogenase / (S,S)-butanediol dehydrogenase / diacetyl reductase: A6J79_08510.
- (S,S)-Butane-2,3-diol <=> (S)-Acetoin. (S,S)-Butane-2,3-diol + NAD+ <=> (S)-Acetoin + NADH + H+ (R03707, EC 1.1.1.76). Catalysed by meso-butanediol dehydrogenase / (S,S)-butanediol dehydrogenase / diacetyl reductase: A6J79_08510.
- 5-Phosphoribosylamine <=> 5'-Phosphoribosylglycinamide. ATP + 5-Phosphoribosylamine + Glycine <=> ADP + Orthophosphate + 5'-Phosphoribosylglycinamide (R04144, EC 6.3.4.13). Catalysed by phosphoribosylamine---glycine ligase: A6J79_03185.
- 5'-Phosphoribosylglycinamide <=> 5'-Phosphoribosyl-N-formylglycinamide. 10-Formyltetrahydrofolate + 5'-Phosphoribosylglycinamide <=> Tetrahydrofolate + 5'-Phosphoribosyl-N-formylglycinamide (R04325, EC 2.1.2.2). Catalysed by phosphoribosylglycinamide formyltransferase 1: A6J79_03145.
- 5'-Phosphoribosyl-N-formylglycinamide <=> 2-(Formamido)-N1-(5'-phosphoribosyl)acetamidine. ATP + 5'-Phosphoribosyl-N-formylglycinamide + L-Glutamine + H2O <=> ADP + Orthophosphate + 2-(Formamido)-N1-(5'-phosphoribosyl)acetamidine + L-Glutamate (R04463, EC 6.3.5.3). Catalysed by phosphoribosylformylglycinamidine synthase: A6J79_03130.
- 2-(Formamido)-N1-(5'-phosphoribosyl)acetamidine <=> Aminoimidazole ribotide. ATP + 2-(Formamido)-N1-(5'-phosphoribosyl)acetamidine <=> ADP + Orthophosphate + Aminoimidazole ribotide (R04208, EC 6.3.3.1). Catalysed by phosphoribosylformylglycinamidine cyclo-ligase: A6J79_03140.
- Aminoimidazole ribotide <=> 5-Carboxyamino-1-(5-phospho-D-ribosyl)imidazole. ATP + Aminoimidazole ribotide + HCO3- <=> ADP + Orthophosphate + 5-Carboxyamino-1-(5-phospho-D-ribosyl)imidazole (R07404, EC 6.3.4.18). Catalysed by 5-(carboxyamino)imidazole ribonucleotide synthase: A6J79_03195.
- 5-Carboxyamino-1-(5-phospho-D-ribosyl)imidazole <=> 1-(5-Phospho-D-ribosyl)-5-amino-4-imidazolecarboxylate (R07405, EC 5.4.99.18). Catalysed by 5-(carboxyamino)imidazole ribonucleotide mutase: purE (A6J79_03190).
- 1-(5-Phospho-D-ribosyl)-5-amino-4-imidazolecarboxylate <=> 1-(5'-Phosphoribosyl)-5-amino-4-(N-succinocarboxamide)-imidazole. ATP + 1-(5-Phospho-D-ribosyl)-5-amino-4-imidazolecarboxylate + L-Aspartate <=> ADP + Orthophosphate + 1-(5'-Phosphoribosyl)-5-amino-4-(N-succinocarboxamide)-imidazole (R04591, EC 6.3.2.6). Catalysed by phosphoribosylaminoimidazole-succinocarboxamide synthase: A6J79_03125.
- 1-(5'-Phosphoribosyl)-5-amino-4-(N-succinocarboxamide)-imidazole <=> 1-(5'-Phosphoribosyl)-5-amino-4-imidazolecarboxamide. 1-(5'-Phosphoribosyl)-5-amino-4-(N-succinocarboxamide)-imidazole <=> Fumarate + 1-(5'-Phosphoribosyl)-5-amino-4-imidazolecarboxamide (R04559, EC 4.3.2.2). Catalysed by adenylosuccinate lyase: A6J79_03205.
- 1-(5'-Phosphoribosyl)-5-amino-4-imidazolecarboxamide <=> 1-(5'-Phosphoribosyl)-5-formamido-4-imidazolecarboxamide. 10-Formyltetrahydrofolate + 1-(5'-Phosphoribosyl)-5-amino-4-imidazolecarboxamide <=> Tetrahydrofolate + 1-(5'-Phosphoribosyl)-5-formamido-4-imidazolecarboxamide (R04560, EC 2.1.2.3). Catalysed by phosphoribosylaminoimidazolecarboxamide formyltransferase / IMP cyclohydrolase: A6J79_03150.
- N6-Acetyl-LL-2,6-diaminoheptanedioate <=> N-Acetyl-L-2-amino-6-oxopimelate. N6-Acetyl-LL-2,6-diaminoheptanedioate + 2-Oxoglutarate <=> N-Acetyl-L-2-amino-6-oxopimelate + L-Glutamate (R04467, EC 2.6.1.-). Catalysed by aminotransferase: A6J79_03105.
- meso-2,3-Butanediol <=> (S)-Acetoin. meso-2,3-Butanediol + NAD+ <=> (S)-Acetoin + NADH + H+ (R10504, EC 1.1.1.-). Catalysed by (R,R)-butanediol dehydrogenase / meso-butanediol dehydrogenase / diacetyl reductase: A6J79_00870.
- meso-2,3-Butanediol <=> (R)-Acetoin. meso-2,3-Butanediol + NAD+ <=> (R)-Acetoin + NADH + H+ (R10505, EC 1.1.1.-). Catalysed by meso-butanediol dehydrogenase / (S,S)-butanediol dehydrogenase / diacetyl reductase: A6J79_08510.
- Links Sinigrin and Sinigrin-6-phosphate. Sinigrin + Protein N(pi)-phospho-L-histidine <=> Sinigrin-6-phosphate + Protein histidine (R13791, EC 2.7.1.-). Catalysed by beta-glucoside PTS system EIICBA component: A6J79_05480.
- UDP-glucose <=> D-Glucose 1-phosphate. UTP + D-Glucose 1-phosphate <=> Diphosphate + UDP-glucose (R00289, EC 2.7.7.9). Catalysed by UTP--glucose-1-phosphate uridylyltransferase: galU (A6J79_02075).
- D-Fructose <=> D-Fructose 6-phosphate. ATP + D-Fructose <=> ADP + D-Fructose 6-phosphate (R00760, EC 2.7.1.4). Catalysed by fructokinase: A6J79_01490.
- Sucrose <=> D-Fructose. Sucrose + H2O <=> D-Fructose + D-Glucose (R00801, EC 3.2.1.26). Catalysed by beta-fructofuranosidase: A6J79_01500.
- Enzyme N6-(dihydrolipoyl)lysine + NAD+ <=> Enzyme N6-(lipoyl)lysine + NADH + H+ (R07618, EC 1.8.1.4). Catalysed by dihydrolipoyl dehydrogenase: lpdA.
- Sinigrin-6-phosphate + H2O <=> Allyl isothiocyanate + Sulfate + D-Glucose 6-phosphate (R13792, EC 3.2.1.86). Catalysed by 6-phospho-beta-glucosidase: A6J79_00910, A6J79_00955, A6J79_07930.

Other genes on the map:
- A6J79_03115: phosphate acyltransferase PlsX [K03621; EC 2.3.1.274]

The pathway described above: Biosynthesis of secondary metabolites - Streptococcus equinus
KEGG pathway seqi01110

Modules complete in this genome:
- Valine/isoleucine biosynthesis, pyruvate => valine / 2-oxobutanoate => isoleucine (M00019)
- Cysteine biosynthesis, serine => cysteine (M00021)
- Tryptophan biosynthesis, chorismate => tryptophan (M00023)
- C10-C20 isoprenoid biosynthesis, bacteria (M00364)
- Histidine biosynthesis, PRPP => histidine (M00026)
- Threonine biosynthesis, aspartate => homoserine => threonine (M00018)
- Leucine biosynthesis, 2-oxoisovalerate => 2-oxoisocaproate (M00432)
- dTDP-L-Rha biosynthesis, Glc-1P => dTDP-L-Rha (M00793)
